One subsystem of KBase model GCF_000828635.1, a genome-scale metabolic model of Sulfuritalea hydrogenivorans sk43H: 8 reactions and 7 genes.
The model file names no subsystems; reactions are grouped by the subsystem or pathway that their identifiers have in BiGG, VMH, KEGG or MetaCyc, so a group may be only a fragment of its pathway.

reaction | equation | compartment | EC | gene rule | PMID
acetyl-CoA:3-methyl-2-oxobutanoate C-acetyltransferase (thioester-hydrolysing, carboxymethyl-forming) | H2O + Acetyl-CoA + 3-Methyl-2-oxobutanoate => CoA + H+ + 2-Isopropylmalate | cytosol | 2.3.3.13, 4.1.3.12 | SUTH_RS13435 | -
2-Isopropylmalate hydro-lyase | 2-Isopropylmalate <=> H2O + 2-Isopropylmaleate | cytosol | 4.2.1.33 | SUTH_RS06435 or SUTH_RS06430 or (SUTH_RS06435 and SUTH_RS06430) | -
3-Isopropylmalate hydro-lyase | 3-Isopropylmalate <=> H2O + 2-Isopropylmaleate | cytosol | 4.2.1.33 | SUTH_RS06435 or SUTH_RS06430 or (SUTH_RS06435 and SUTH_RS06430) | -
(S)-2-Aceto-2-hydroxybutanoate:NADP+ oxidoreductase (isomerizing) | 2-Aceto-2-hydroxybutanoate <=> (R)-3-Hydroxy-3-methyl-2-oxopentanoate | cytosol | 1.1.1.86, 5.4.99.3 | SUTH_RS13445 | -
(R)-2,3-Dihydroxy-3-methylpentanoate:NADP+ oxidoreductase (isomerizing) | NADP + 2,3-Dihydroxy-3-methylvalerate <=> NADPH + H+ + (R)-3-Hydroxy-3-methyl-2-oxopentanoate | cytosol | 1.1.1.86 | SUTH_RS13445 | -
3-Isopropylmalate:NAD+ oxidoreductase | NAD + 3-Isopropylmalate <=> NADH + H+ + 2-isopropyl-3-oxosuccinate | cytosol | 1.1.1.85 | SUTH_RS06440 | -
(R)-2,3-Dihydroxy-3-methylpentanoate hydro-lyase | 2,3-Dihydroxy-3-methylvalerate => H2O + 3MOP | cytosol | 4.2.1.9 | SUTH_RS01440 and SUTH_RS10745 | -
(R)-2,3-Dihydroxy-3-methylbutanoate:NADP+ oxidoreductase (isomerizing) | NADP + 2,3-Dihydroxy-isovalerate <=> NADPH + H+ + 2-Oxo-3-hydroxyisovalerate | cytosol | 1.1.1.86 | SUTH_RS13445 | -

Subsystem: Valine, leucine and isoleucine biosynthesis